Thiamine metabolism in an organism or community that the file does not name
Subsystem of SRR9222308.asm1 (Gibbons-Lab/2021_microbiome_course_data), a genome-scale metabolic model of an organism or community that the file does not name. It holds 3 reactions and 1 gene.
The model file names no subsystems; reactions are grouped by the subsystem or pathway that their identifiers have in BiGG, VMH, KEGG or MetaCyc, so a group may be only a fragment of its pathway.

- H2O + Thiamin monophosphate => Phosphate + Thiamin in the cytosol. Thiamin phosphatase (EC 3.1.3.2), no gene assigned.
- ATP + Thiamin => AMP + H+ + Thiamine diphosphate in the cytosol. Thiamine diphosphokinase (EC 2.7.6.2), encoded by k79_67_7.
- H2O + Thiamin => 4-Amino-5-hydroxymethyl-2-methylpyrimidine + 4-Methyl-5-(2-hydroxyethyl)-thiazole + H+ in the cytosol. Thiaminase (EC 3.5.99.2), no gene assigned.